Aminosugar metabolism in Escherichia coli KTE142
Subsystem of AGORA2 Escherichia coli KTE142, a genome-scale metabolic model of Escherichia coli KTE142, version 2.01. It holds 17 reactions and 30 genes.

reaction | equation | compartment | EC | gene rule | PMID
ACNML: N-Acetylneuraminate lyase | N-acetylneuraminate -> N-acetyl-D-mannosamine + Pyruvate | cytosol | 4.1.3.3 | (A1YU_RS09000 or WP_000224714.1) or (A1YU_RS09000 or WP_000224714.1) | -
AMANK: N-Acetyl-D-Mannosamine Kinase | N-acetyl-D-mannosamine + ATP -> N-acetyl-D-mannosamine 6-phosphate(2-) + ADP + proton | cytosol | 2.7.1.60 | A1YU_RS09015 or WP_000209007.1 | -
AMANAPEr: N-acetylmannosamine 6-phosphate epimerase | N-acetyl-D-mannosamine 6-phosphate(2-) <-> N-acetyl-D-glucosamine 6-phosphate(2-) | cytosol | 5.1.3.9 | A1YU_RS09010 | -
ACGAMPM: Phosphoacetylglucosamine Mutase | N-acetyl-D-glucosamine 6-phosphate(2-) <-> N-Acetyl-D-glucosamine 1-phosphate | cytosol | 5.4.2.3 | WP_001570375.1 or WP_000816471.1 or A1YU_RS03070 | -
UAGDP: UDP-N-Acetylglucosamine Diphosphorylase | N-Acetyl-D-glucosamine 1-phosphate + proton + UTP -> Diphosphate + UDP-N-acetyl-alpha-D-glucosamine(2-) | cytosol | 2.7.7.23 | 1182722.3.3203_5_4.peg | -
UAG2E: UDP-N-acetylglucosamine 2-epimerase | UDP-N-acetyl-alpha-D-glucosamine(2-) <-> UDP-N-acetyl-D-mannosamine | cytosol | 5.1.3.14 | WP_000866672.1 or A1YU_RS05940 | -
UACMAMO: UDP-N-acetyl-D-mannosamine oxidoreductase | Water + 2 Nicotinamide adenine dinucleotide + UDP-N-acetyl-D-mannosamine -> 3 proton + 2 Nicotinamide adenine dinucleotide - reduced + UDP-N-acetyl-D-mannosaminouronate | cytosol | 1.1.1.336 | A1YU_RS05945 or WP_000006625.1 | -
UAG2EMA: UDP-N-acetyl-D-glucosamine 2-epimerase (Hydrolysis) | Water + UDP-N-acetyl-alpha-D-glucosamine(2-) <-> N-acetyl-D-mannosamine + proton + UDP | cytosol | 3.2.1.183, 5.1.3.14, 5.1.3.7 | A1YU_RS05940 or WP_000866672.1 | -
UAG4E: UDP-N-Acetylglucosamine 4-Epimerase | UDP-N-acetyl-alpha-D-glucosamine(2-) <-> UDP-N-acetyl-D-galactosamine(2-) | cytosol | 5.1.3.7 | A1YU_RS21500 or (A1YU_RS14780 or WP_001265443.1 or A1YU_RS21500) | -
UAGAAT: UDP-N-acetylglucosamine acyltransferase | (R)-3-Hydroxytetradecanoyl-[acyl-carrier protein] + UDP-N-acetyl-alpha-D-glucosamine(2-) <-> acyl carrier protein + UDP-3-O-(3-hydroxytetradecanoyl)-N-acetylglucosamine | cytosol | 2.3.1.129 | WP_000565966.1 or A1YU_RS02010 | -
UAGCVT_r: UDP-N-acetylglucosamine 1-carboxyvinyltransferase (EC 2.5.1.7) | Phosphoenolpyruvate + UDP-N-acetyl-alpha-D-glucosamine(2-) <-> hydrogenphosphate + UDP-N-acetyl-3-O-(1-carboxyvinyl)-D-glucosamine | cytosol | 2.5.1.7 | A1YU_RS09150 or WP_000357259.1 | -
AGDC: N-Acetylglucosamine-6-Phosphate Deacetylase | N-acetyl-D-glucosamine 6-phosphate(2-) + Water -> Acetate + D-Glucosamine 6-phosphate | cytosol | 3.5.1.25 | A1YU_RS21845 or WP_001326138.1 or WP_000271168.1 | -
G6PDA: Glucosamine-6-Phosphate Deaminase | D-Glucosamine 6-phosphate + Water -> D-Fructose 6-phosphate + Ammonium | cytosol | 3.5.99.6 | A1YU_RS21840 or WP_001570480.1 or WP_001237072.1 | -
GF6PTA: Glutamine-Fructose-6-Phosphate Transaminase | D-Fructose 6-phosphate + L-glutamine -> D-Glucosamine 6-phosphate + L-glutamate | cytosol | 2.6.1.16 | 1182722.3.3202.peg | -
G4E: UDPglucosamine 4-epimerase | UDP-glucosamine <-> UDP-galactosamine | cytosol | - | WP_001265443.1 or A1YU_RS21500 or A1YU_RS14780 | -
GALAM6PDA: Galactosamine-6-phosphate deaminase | D-galactosamine-6-phosphate + Water -> Ammonium + D-Tagatose 6-phosphate | cytosol | - | WP_001570326.1 | -
HEX10: Hexokinase (D-Glucosamine:ATP) | ATP + D-Glucosamine -> ADP + D-Glucosamine 6-phosphate + proton | cytosol | 2.7.1.1, 2.7.1.8 | A1YU_RS14170 or WP_001570096.1 | -